Glycolysis / Gluconeogenesis - Burkholderia sp. THE68
KEGG pathway burt00010
Organism: Burkholderia sp. THE68 (Prokaryotes > Bacteria > Betaproteobacteria > Burkholderia)
Projected from a reference pathway through KEGG orthologs, so not all of it need apply to this organism.
Only part of this genome's gene assignments is listed here.
Class: Metabolism > Carbohydrate metabolism

Glycolysis is the process of converting glucose into pyruvate and generating small amounts of ATP (energy) and NADH (reducing power). It is a central pathway that produces important precursor metabolites: six-carbon compounds of glucose-6P and fructose-6P and three-carbon compounds of glycerone-P, glyceraldehyde-3P, glycerate-3P, phosphoenolpyruvate, and pyruvate. Acetyl-CoA, another important precursor metabolite, is produced by oxidative decarboxylation of pyruvate. When the enzyme genes of this pathway are examined in completely sequenced genomes, the reaction steps of three-carbon compounds from glycerone-P to pyruvate form a conserved core module, which is found in almost all organisms and which sometimes contains operon structures in bacterial genomes. Gluconeogenesis is a synthesis pathway of glucose from noncarbohydrate precursors. It is essentially a reversal of glycolysis with minor variations of alternative paths.

## Gluconeogenesis, oxaloacetate => fructose-6P (module M00003, complete in this genome)
1) Oxaloacetate => Phosphoenolpyruvate. GTP + Oxaloacetate <=> GDP + Phosphoenolpyruvate + CO2 (R00431, EC 4.1.1.32). Catalysed by phosphoenolpyruvate carboxykinase (GTP): pckG (BTHE68_00140). Alternatively: ITP + Oxaloacetate <=> IDP + Phosphoenolpyruvate + CO2 (R00726, EC 4.1.1.32). Catalysed by phosphoenolpyruvate carboxykinase (GTP): pckG.
2) Phosphoenolpyruvate <=> 2-Phospho-D-glycerate. 2-Phospho-D-glycerate <=> Phosphoenolpyruvate + H2O (R00658, EC 4.2.1.11). Catalysed by enolase 1/2/3: eno_1 (BTHE68_16370), eno_2 (BTHE68_60870).
3) 2-Phospho-D-glycerate <=> 3-Phospho-D-glycerate (R01518, EC 5.4.2.11). Catalysed by 2,3-bisphosphoglycerate-dependent phosphoglycerate mutase: gpmA (BTHE68_01870).
4) 3-Phospho-D-glycerate <=> 3-Phospho-D-glyceroyl phosphate. ATP + 3-Phospho-D-glycerate <=> ADP + 3-Phospho-D-glyceroyl phosphate (R01512, EC 2.7.2.3). Catalysed by phosphoglycerate kinase: pgk (BTHE68_04560).
5) 3-Phospho-D-glyceroyl phosphate <=> D-Glyceraldehyde 3-phosphate. D-Glyceraldehyde 3-phosphate + Orthophosphate + NAD+ <=> 3-Phospho-D-glyceroyl phosphate + NADH + H+ (R01061, EC 1.2.1.12). Catalysed by glyceraldehyde 3-phosphate dehydrogenase (phosphorylating): gap (BTHE68_21000).
6) D-Glyceraldehyde 3-phosphate <=> Glycerone phosphate (R01015, EC 5.3.1.1). Catalysed by triosephosphate isomerase (TIM): tpiA (BTHE68_15780).
7) Glycerone phosphate + D-Glyceraldehyde 3-phosphate <=> D-Fructose 1,6-bisphosphate. D-Fructose 1,6-bisphosphate <=> Glycerone phosphate + D-Glyceraldehyde 3-phosphate (R01068, EC 4.1.2.13). Catalysed by fructose-bisphosphate aldolase, class II: cbbA (BTHE68_04580), fba (BTHE68_38550).
8) D-Fructose 1,6-bisphosphate => D-Fructose 6-phosphate. D-Fructose 1,6-bisphosphate + H2O <=> D-Fructose 6-phosphate + Orthophosphate (R00762, EC 3.1.3.11). Catalysed by fructose-1,6-bisphosphatase I / sedoheptulose-1,7-bisphosphatase: fbp_3 (BTHE68_38580); fructose-1,6-bisphosphatase I: fbp_1 (BTHE68_06750).

## Glycolysis (Embden-Meyerhof pathway), glucose => pyruvate (module M00001, partly present)
1) alpha-D-Glucose => alpha-D-Glucose 6-phosphate. ATP + alpha-D-Glucose <=> ADP + alpha-D-Glucose 6-phosphate (R01786, EC 2.7.1.2). Catalysed by glucokinase: glk (BTHE68_07270). Alternatively: Polyphosphate + alpha-D-Glucose <=> Polyphosphate + alpha-D-Glucose 6-phosphate (R02189, EC 2.7.1.63). Catalysed by polyphosphate glucokinase: BTHE68_31830.
2) alpha-D-Glucose 6-phosphate <=> D-Fructose 6-phosphate (R13199, EC 5.3.1.9). Catalysed by glucose-6-phosphate isomerase: pgi (BTHE68_12300).
3) D-Fructose 6-phosphate => D-Fructose 1,6-bisphosphate. Reaction R00756 or R05805.
4) D-Fructose 1,6-bisphosphate <=> Glycerone phosphate + D-Glyceraldehyde 3-phosphate. Reaction R01068 (cbbA, fba), as in step 7 of module M00003.
5) Glycerone phosphate <=> D-Glyceraldehyde 3-phosphate. Reaction R01015 (tpiA), as in step 6 of module M00003.
6) D-Glyceraldehyde 3-phosphate <=> 3-Phospho-D-glyceroyl phosphate. Reaction R01061 (gap), as in step 5 of module M00003.
7) 3-Phospho-D-glyceroyl phosphate <=> 3-Phospho-D-glycerate. Reaction R01512 (pgk), as in step 4 of module M00003.
8) 3-Phospho-D-glycerate <=> 2-Phospho-D-glycerate. Reaction R01518 (gpmA), as in step 3 of module M00003.
9) 2-Phospho-D-glycerate <=> Phosphoenolpyruvate. Reaction R00658 (eno_1, eno_2), as in step 2 of module M00003.
10) Phosphoenolpyruvate => Pyruvate. ATP + Pyruvate <=> ADP + Phosphoenolpyruvate (R00200, EC 2.7.1.40). Catalysed by pyruvate kinase: pykA (BTHE68_04570), pyk (BTHE68_41050).

## Further reactions
* Pyruvate + Thiamin diphosphate => 2-(alpha-Hydroxyethyl)thiamine diphosphate. Pyruvate + Thiamin diphosphate <=> 2-(alpha-Hydroxyethyl)thiamine diphosphate + CO2 (R00014, EC 1.2.4.1). Catalysed by pyruvate dehydrogenase E1 component: BTHE68_35530.
* 2-(alpha-Hydroxyethyl)thiamine diphosphate + Enzyme N6-(lipoyl)lysine <=> [Dihydrolipoyllysine-residue acetyltransferase] S-acetyldihydrolipoyllysine + Thiamin diphosphate (R03270, EC 1.2.4.1). Catalysed by pyruvate dehydrogenase E1 component: BTHE68_35530.
* Enzyme N6-(dihydrolipoyl)lysine <=> Enzyme N6-(lipoyl)lysine. Enzyme N6-(dihydrolipoyl)lysine + NAD+ <=> Enzyme N6-(lipoyl)lysine + NADH + H+ (R07618, EC 1.8.1.4). Catalysed by dihydrolipoyl dehydrogenase: odhL_1 (BTHE68_14960).
* alpha-D-Glucose <=> beta-D-Glucose (R01602, EC 5.1.3.3). Catalysed by aldose 1-epimerase: BTHE68_32520.
* beta-D-Glucose => beta-D-Glucose 6-phosphate. ATP + beta-D-Glucose <=> ADP + beta-D-Glucose 6-phosphate (R01600, EC 2.7.1.2). Catalysed by glucokinase: glk.
* beta-D-Glucose => beta-D-Glucose 6-phosphate. Polyphosphate + beta-D-Glucose <=> Polyphosphate + beta-D-Glucose 6-phosphate (R02187, EC 2.7.1.63). Catalysed by polyphosphate glucokinase: BTHE68_31830.
* alpha-D-Glucose 6-phosphate <=> beta-D-Glucose 6-phosphate (R02739, EC 5.3.1.9). Catalysed by glucose-6-phosphate isomerase: pgi.
* alpha-D-Glucose 6-phosphate <=> beta-D-Fructose 6-phosphate (R02740, EC 5.3.1.9). Catalysed by glucose-6-phosphate isomerase: pgi.
* Acetaldehyde <=> Acetate. Acetaldehyde + NAD+ + H2O <=> Acetate + NADH + H+ (R00710, EC 1.2.1.3). Catalysed by aldehyde dehydrogenase (NAD+): BTHE68_55240.
* D-Glucose 1-phosphate <=> alpha-D-Glucose 6-phosphate (R00959, EC 5.4.2.2). Catalysed by phosphomannomutase / phosphoglucomutase: BTHE68_19230.

## Modules complete in this genome
* Glycolysis, core module involving three-carbon compounds (M00002)
* Gluconeogenesis, oxaloacetate => fructose-6P (M00003)
